One subsystem of Lactobacillus delbrueckii subsp. lactis DSM 20072 strain DSM 20072 (Tjmoutinho/Lactobacillus), a genome-scale metabolic model of Lactobacillus delbrueckii subsp. lactis DSM 20072: 13 reactions and 16 genes.
The model file names no subsystems; reactions are grouped by the subsystem or pathway that their identifiers have in BiGG, VMH, KEGG or MetaCyc, so a group may be only a fragment of its pathway.

1. UDPglucose 4-epimerase, EC 5.1.3.2
   UDP-glucose <-> UDP-galactose  (cytosol)
   Genes: 888027_._7_._peg_._1749

2. UDP-D-galactopyranose furanomutase, EC 5.4.99.9
   UDP-galactose <-> UDP-D-galacto-1,4-furanose  (cytosol)
   Genes: 888027_._7_._peg_._1873

3. UTP:alpha-D-galactose-1-phosphate uridylyltransferase, EC 2.7.7.10
   UTP + D-Galactose 1-phosphate <-> PPi + UDP-galactose  (cytosol)
   Genes: 888027_._7_._peg_._1694

4. sucrose glucohydrolase, EC 3.2.1.10, 3.2.1.20, 3.2.1.48
   H2O + Sucrose -> D-Glucose + D-Fructose  (cytosol)
   Genes: 888027_._7_._peg_._1972

5. Lactose 6-phosphate 6-phosphogalactohydrolase, EC 3.2.1.85
   H2O + Lactose-6-phosphate -> beta-D-Glucose + 6-Phospho-D-galactose  (cytosol)
   Genes: 888027_._7_._peg_._1688

6. D-Galactose 6-phosphate ketol-isomerase, EC 5.3.1.26
   6-Phospho-D-galactose <-> D-Tagatose 6-phosphate  (cytosol)
   Genes: 888027_._7_._peg_._1677 or 888027_._7_._peg_._1676

7. UTP:D-Tagatose 6-phosphate 1-phosphotransferase, EC 2.7.1.11
   UTP + D-Tagatose 6-phosphate <-> UDP + H+ + D-Tagatose 1,6-biphosphate  (cytosol)
   Genes: 888027_._7_._peg_._2221 or 888027_._7_._peg_._2222

8. CTP:D-Tagatose 6-phosphate 1-phosphotransferase, EC 2.7.1.11
   CTP + D-Tagatose 6-phosphate <-> H+ + CDP + D-Tagatose 1,6-biphosphate  (cytosol)
   Genes: 888027_._7_._peg_._2221 or 888027_._7_._peg_._2222

9. ATP:D-tagatose-6-phosphate 1-phosphotransferase, EC 2.7.1.11, 2.7.1.144, 2.7.1.56
   ATP + D-Tagatose 6-phosphate <-> ADP + H+ + D-Tagatose 1,6-biphosphate  (cytosol)
   Genes: (888027_._7_._peg_._1680 and 888027_._7_._peg_._2376) or (888027_._7_._peg_._1069 or 888027_._7_._peg_._1706) or (888027_._7_._peg_._2221 or 888027_._7_._peg_._2222) or 888027_._7_._peg_._1693

10. ITP:D-Tagatose 6-phosphate 1-phosphotransferase, EC 2.7.1.11
   ITP + D-Tagatose 6-phosphate <-> H+ + IDP + D-Tagatose 1,6-biphosphate  (cytosol)
   Genes: 888027_._7_._peg_._2221 or 888027_._7_._peg_._2222

11. D-tagatose 1,6-bisphosphate D-glyceraldehyde-3-phosphate-lyase (glycerone-phosphate-forming), EC 4.1.2.40
   D-Tagatose 1,6-biphosphate <-> Glycerone-phosphate + Glyceraldehyde3-phosphate  (cytosol)
   Genes: 888027_._7_._peg_._1681

12. 2-dehydro-3-deoxy-D-galactonate-6-phosphate D-glyceraldehyde-3-phosphate-lyase (pyruvate-forming), EC 4.1.2.21, 4.1.2.55
   2-Dehydro-3-deoxy-D-galactonate 6-phosphate <-> Pyruvate + Glyceraldehyde3-phosphate  (cytosol)
   Genes: 888027_._7_._peg_._938

13. ATP:D-galactose 1-phosphotransferase, EC 2.7.1.6
   ATP + Galactose <-> ADP + H+ + D-Galactose 1-phosphate  (cytosol)
   Genes: 888027_._7_._peg_._1693

Subsystem: Galactose metabolism